Exchange and demand reactions in Atopostipes suicloacalis
Subsystem of 180295.0 (lanl/friendlyNets), a genome-scale metabolic model of Atopostipes suicloacalis. It holds 96 reactions.

Boundary reactions, extracellular space, both ways: L-methionine R-oxide; Pb; L-alanylglycine; ala-L-Thr-L; ala-L-glu-L; Salicin; Cd2+; LACT; GLUM; D-Fructose; Cu2+; L-Leucine; D-Mannitol; H+; chromate; Cys-Gly; L-Arginine; Ornithine; Maltose; K+; Glycerol; Gly-Met; Phosphate; L-Methionine; Zn2+; Choline; ala-L-asp-L; Sucrose; Dulcose; Gly-Phe; Spermidine; D-Methionine; N-Acetyl-D-glucosamine; Butyro-betaine; Gly-Cys; Ursin; Putrescine; XAN; Gly-Gln; Riboflavin; L-Arabinose; Sorbitol; D-Mannose; BET; Gly-Tyr; Co2+; ARSENOBETAINE; L-Methionine S-oxide; Hg2+; Ala-Leu; gly-asp-L; D-Glucose; Na+; TRHL; crotonobetaine; gly-pro-L; Mg; Gly-Leu; L-Isoleucine; BIOT; Mn2+; gly-glu-L; Ala-Gln; Uracil; L-Glutamine; met-L-ala-L; L-Valine; gly-asn-L; Ala-His; CELB; Ala-Ala; N-Acetylmuramate; H2O; fe3; O2; CO2.

Boundary reactions, cytosol, leaves the system: Biomass; glycogen(n-1); S-Adenosyl-4-methylthio-2-oxobutanoate.

Boundary reactions, extracellular space, enters the system: L-Lysine; NADP; Thiamin; Deoxyadenosine; Folate; Nicotinamide ribonucleotide; Chorismate; L-Tryptophan; Ca2+; 8-Amino-7-oxononanoate; Heme; Dephospho-CoA; Cl-; Fe2+; 1,2-Diacyl-sn-glycerol dioctadecanoyl.

Boundary reactions, extracellular space, leaves the system: 7-8-Diaminononanoate; 2-Oxobutyrate.